# Cardiolipin Biosynthesis CL(i-13:0/a-21:0/i-22:0/18:2(9Z,11Z)) (SMP0056524, PW057442)

Organism: Homo sapiens
Category: Disease

## Description
Cardiolipin (CL) is an important component of the inner mitochondrial membrane where it constitutes about 20% of the total lipid composition. It is essential for the optimal function of numerous enzymes that are involved in mitochondrial energy metabolism. (Wikipedia) Cardiolipin biosynthesis occurs mainly in the mitochondria, but there also exists an alternative synthesis route for CDP-diacylglycerol that takes place in the endoplasmic reticulum. This second route may supplement this pathway. All membrane-localized enzymes are coloured dark green in the image. First, dihydroxyacetone phosphate (or glycerone phosphate) from glycolysis is used by the cytosolic enzyme glycerol-3-phosphate dehydrogenase [NAD(+)] to synthesize sn-glycerol 3-phosphate. Second, the mitochondrial outer membrane enzyme glycerol-3-phosphate acyltransferase esterifies an acyl-group to the sn-1 position of sn-glycerol 3-phosphate to form 1-acyl-sn-glycerol 3-phosphate (lysophosphatidic acid or LPA). Third, the enzyme 1-acyl-sn-glycerol-3-phosphate acyltransferase converts LPA into phosphatidic acid (PA or 1,2-diacyl-sn-glycerol 3-phosphate) by esterifying an acyl-group to the sn-2 position of the glycerol backbone. PA is then transferred to the inner mitochondrial membrane to continue cardiolipin synthesis. Fourth, magnesium-dependent phosphatidate cytidylyltransferase catalyzes the conversion of PA into CDP-diacylglycerol. Fifth, CDP-diacylglycerol--glycerol-3-phosphate 3-phosphatidyltransferase synthesizes phosphatidylglycerophosphate (PGP). Sixth, phosphatidylglycerophosphatase and protein-tyrosine phosphatase dephosphorylates PGP to form phosphatidylglycerol (PG). Last, cardiolipin synthase catalyzes the synthesis of cardiolipin by transferring a phosphatidyl group from a second CDP-diacylglycerol to PG. It requires a divalent metal cation cofactor. Newly synthesized cardiolipins undergo remodeling, a process carried out by the enzyme tafazzin. A mutated tafazzin gene disrupts this post-synthetic remodeling and causes Barth syndrome (BTHS), an X-linked human disease (PMID: 16973164). BTHS patients seem to lack acyl specificity and consequently, many potential cardiolipin species can exist (PMID: 16226238).

## Reactions and transport
1. NADH + Dihydroxyacetone phosphate + Hydrogen Ion => NAD + Glycerol 3-phosphate; catalysed by Glycerol-3-phosphate dehydrogenase [NAD(+)], cytoplasmic (GPD1)
2. Isotridecanoyl-CoA + Glycerol 3-phosphate => Coenzyme A + LPA(i-13:0/0:0); catalysed by Glycerol-3-phosphate acyltransferase 1, mitochondrial (GPAM)
3. LPA(i-13:0/0:0) + Anteisoheneicosanoyl-CoA => Coenzyme A + PA(i-13:0/a-21:0); catalysed by 1-acyl-sn-glycerol-3-phosphate acyltransferase epsilon (AGPAT5)
4. Cytidine triphosphate + PA(i-13:0/a-21:0) => Pyrophosphate + CDP-DG(i-13:0/a-21:0); catalysed by Phosphatidate cytidylyltransferase 2 (CDS2); EC 2.7.7.41
5. CDP-DG(i-13:0/a-21:0) + Glycerol 3-phosphate => Cytidine monophosphate + PGP(i-13:0/a-21:0); catalysed by CDP-diacylglycerol--glycerol-3-phosphate 3-phosphatidyltransferase, mitochondrial (PGS1); EC 2.7.8.5
6. PGP(i-13:0/a-21:0) + Water => PG(i-13:0/a-21:0) + Phosphate; catalysed by Phosphatidylglycerophosphatase and protein-tyrosine phosphatase 1 (PTPMT1)
7. CDP-DG(i-22:0/18:2(9Z,11Z)) + PG(i-13:0/a-21:0) => Cytidine monophosphate + CL(i-13:0/a-21:0/i-22:0/18:2(9Z,11Z)); catalysed by Cardiolipin synthase (CRLS1)

## Linked pathways
Glycolysis via Dihydroxyacetone phosphate

## Proteins
Phosphatidate cytidylyltransferase 2 (CDS2, O95674); Cardiolipin synthase (CRLS1, Q9UJA2); CDP-diacylglycerol--glycerol-3-phosphate 3-phosphatidyltransferase, mitochondrial (PGS1, Q32NB8); Glycerol-3-phosphate acyltransferase 1, mitochondrial (GPAM, Q9HCL2); Glycerol-3-phosphate dehydrogenase [NAD(+)], cytoplasmic (GPD1, P21695); Phosphatidylglycerophosphatase and protein-tyrosine phosphatase 1 (PTPMT1, Q8WUK0); 1-acyl-sn-glycerol-3-phosphate acyltransferase epsilon (AGPAT5, Q9NUQ2)

## Metabolites
Anteisoheneicosanoyl-CoA; CDP-DG(i-13:0/a-21:0); CDP-DG(i-22:0/18:2(9Z,11Z)); CL(i-13:0/a-21:0/i-22:0/18:2(9Z,11Z)); Coenzyme A; Cytidine monophosphate; Cytidine triphosphate; Dihydroxyacetone phosphate; Glycerol 3-phosphate; Hydrogen Ion; Isotridecanoyl-CoA; LPA(i-13:0/0:0); NAD; NADH; PA(i-13:0/a-21:0); PG(i-13:0/a-21:0); PGP(i-13:0/a-21:0); Phosphate; Pyrophosphate; Water

## References
PMID 16678169, PMID 21173190, PMID 22409430, PMID 18238778, PMID 16460752, PMID 24549054, PMID 7772607, PMID 14702039, PMID 17974005